One subsystem of 1633135.0 (lanl/friendlyNets), a genome-scale metabolic model of Desulfosporosinus cupriresistens: 18 reactions and 24 genes.
The model file names no subsystems; reactions are grouped by the subsystem or pathway that their identifiers have in BiGG, VMH, KEGG or MetaCyc, so a group may be only a fragment of its pathway.

- Acetyl-CoA + L-Serine -> CoA + O-Acetyl-L-serine in the cytosol. acetyl-CoA:L-serine O-acetyltransferase (EC 2.3.1.30), encoded by WP_068963131.1.
- H2S + O-Acetyl-L-serine -> Acetate + L-Cysteine in the cytosol. O3-acetyl-L-serine:hydrogen-sulfide 2-amino-2-carboxyethyltransferase (EC 2.5.1.47, 2.5.1.65), encoded by WP_068963874.1 or WP_068964183.1 or WP_068963470.1.
- 2-Oxoglutarate + L-Cysteine <-> Mercaptopyruvate + L-Glutamate in the cytosol. L-Cysteine:2-oxoglutarate aminotransferase (EC 2.6.1.1, 2.6.1.3), encoded by WP_068962871.1 or WP_068964366.1 or WP_068964198.1 or WP_068963036.1 or WP_068962971.1.
- L-Cysteine + O-Succinyl-L-homoserine <-> (2R)-2-azaniumyl-4-{[(2R)-2-azaniumyl-2-carboxylatoethyl]sulfanyl}butanoate + Succinate + H+ in the cytosol. O-Succinyl-L-homoserine succinate-lyase (adding cysteine) (EC 2.5.1.48, 4.2.99.9), encoded by WP_068963145.1.
- H2O + S-Adenosyl-homocysteine <-> S-Ribosylhomocysteine + Adenine in the cytosol. S-Adenosyl-L-homocysteine homocysteinylribohydrolase (EC 3.2.2.9), encoded by WP_068962406.1.
- 5-Methylthioadenosine + H2O <-> Adenine + 5-Methylthio-D-ribose in the cytosol. Methylthioadenosine methylthioribohydrolase (EC 3.2.2.16, 3.2.2.9), encoded by WP_068962406.1 and WP_068962406.1.
- Phosphate + 5-Methylthioadenosine <-> Adenine + methylthioribose-1-phosphate in the cytosol. S-methyl-5'-thioadenosine:phosphate S-methyl-5-thio-alpha-D-ribosyl-transferase (EC 2.4.2.28), encoded by WP_083237001.1.
- methylthioribose-1-phosphate <-> methylthioribulose-1-phosphate in the cytosol. 5-Methylthio-5-deoxy-D-ribose-1-phosphate ketol-isomerase (EC 5.3.1.23), encoded by WP_068966443.1.
- H2S + O-Acetyl-L-homoserine -> Acetate + Homocysteine in the cytosol. O-acetyl-L-homoserine:hydrogen sulfide S-(3-amino-3-carboxypropyl)transferase (EC 2.5.1.49, 4.2.99.10), encoded by WP_068963145.1.
- Homocysteine + 5-Methyltetrahydrofolate <-> L-Methionine + Tetrahydrofolate in the cytosol. 5-Methyltetrahydrofolate:L-homocysteine S-methyltransferase (EC 2.1.1.13), encoded by WP_068963205.1 or WP_068964221.1 or WP_068966346.1.
- H2O + ATP + L-Methionine -> Phosphate + PPi + S-Adenosyl-L-methionine + H+ in the cytosol. ATP:L-methionine S-adenosyltransferase (EC 2.5.1.6), encoded by WP_009620401.1.
- S-Adenosyl-L-methionine + H+ -> CO2 + S-Adenosylmethioninamine in the cytosol. S-adenosyl-L-methionine carboxy-lyase [(5-deoxy-5-adenosyl)(3-aminopropyl)methylsulfonium-forming] (EC 4.1.1.50), encoded by WP_009621183.1 or WP_068963596.1.
- S-Adenosylmethioninamine + Putrescine -> Spermidine + H+ + 5-Methylthioadenosine in the cytosol. S-Adenosylmethioninamine:putrescine 3-aminopropyltransferase (EC 2.5.1.16), encoded by WP_068964765.1.
- H2O + L-Methionine + trdox <-> L-Methionine S-oxide + trdrd in the cytosol. L-methionine:oxidized-thioredoxin S-oxidoreductase (EC 1.8.4.13, 1.8.4.14), encoded by WP_068966894.1.
- O-Acetyl-L-homoserine + H2S2O3 + trdrd -> Acetate + H+ + Sulfite + Homocysteine + trdox in the cytosol. O-acetyl-L-homoserine acetate-lyase (L-homocysteine forming), encoded by WP_068963145.1.
- H2O + S-Adenosyl-homocysteine <-> Homocysteine + Adenosine in the cytosol. S-Adenosyl-L-homocysteine hydrolase (EC 3.3.1.1), encoded by WP_068966716.1 or WP_068964494.1.
- Succinyl-CoA + L-Homoserine -> CoA + O-Succinyl-L-homoserine in the cytosol. Succinyl-CoA:L-homoserine O-succinyltransferase (EC 2.3.1.46), encoded by WP_068963144.1.
- O-Succinyl-L-homoserine + H2S -> Succinate + Homocysteine in the cytosol. O4-succinyl-L-homoserine:hydrogen sulfide S-(3-amino-3-carboxypropyl)transferase (EC 2.5.1.-, 2.5.1.48), encoded by WP_068963145.1.

Subsystem: Cysteine and methionine metabolism